Fatty acid metabolism - Stomatobaculum sp. F0698
KEGG pathway stom01212
Organism: Stomatobaculum sp. F0698 (Prokaryotes > Bacteria > Clostridia > Stomatobaculum)
Derived from the reference map by orthology, which does not show that the pathway is active here.
Class: Pathway map

Fatty acid biosynthesis, elongation (module M00083, complete in this genome)
1. Acetyl-[acyl-carrier protein] + Malonyl-[acyl-carrier protein] => Acetoacetyl-[acp]. Acetyl-[acyl-carrier protein] + Malonyl-[acyl-carrier protein] <=> Acetoacetyl-[acp] + CO2 + Acyl-carrier protein (R04355, EC 2.3.1.179). Catalysed by 3-oxoacyl-[acyl-carrier-protein] synthase II: fabF (QU660_05875).
2. Acetoacetyl-[acp] => (3R)-3-Hydroxybutanoyl-[acyl-carrier protein]. (3R)-3-Hydroxybutanoyl-[acyl-carrier protein] + NADP+ <=> Acetoacetyl-[acp] + NADPH + H+ (R04533, EC 1.1.1.100). Catalysed by 3-oxoacyl-[acyl-carrier protein] reductase: QU660_03240, fabG (QU660_05880).
3. (3R)-3-Hydroxybutanoyl-[acyl-carrier protein] => But-2-enoyl-[acyl-carrier protein]. (3R)-3-Hydroxybutanoyl-[acyl-carrier protein] <=> But-2-enoyl-[acyl-carrier protein] + H2O (R04428, EC 4.2.1.59). Catalysed by 3-hydroxyacyl-[acyl-carrier-protein] dehydratase: fabZ (QU660_05870).
4. But-2-enoyl-[acyl-carrier protein] => Butyryl-[acp]. Butyryl-[acp] + NAD+ <=> But-2-enoyl-[acyl-carrier protein] + NADH + H+ (R04429, EC 1.3.1.9). Catalysed by enoyl-[acyl-carrier protein] reductase II: fabK (QU660_05890).
5. Butyryl-[acp] + Malonyl-[acyl-carrier protein] => 3-Oxohexanoyl-[acp]. Butyryl-[acp] + Malonyl-[acyl-carrier protein] <=> 3-Oxohexanoyl-[acp] + CO2 + Acyl-carrier protein (R04952, EC 2.3.1.179). Catalysed by 3-oxoacyl-[acyl-carrier-protein] synthase II: fabF.
6. 3-Oxohexanoyl-[acp] => (3R)-3-Hydroxyhexanoyl-[acyl-carrier protein]. (3R)-3-Hydroxyhexanoyl-[acyl-carrier protein] + NADP+ <=> 3-Oxohexanoyl-[acp] + NADPH + H+ (R04953, EC 1.1.1.100). Catalysed by 3-oxoacyl-[acyl-carrier protein] reductase: QU660_03240, fabG.
7. (3R)-3-Hydroxyhexanoyl-[acyl-carrier protein] => trans-Hex-2-enoyl-[acp]. (3R)-3-Hydroxyhexanoyl-[acyl-carrier protein] <=> trans-Hex-2-enoyl-[acp] + H2O (R04954, EC 4.2.1.59). Catalysed by 3-hydroxyacyl-[acyl-carrier-protein] dehydratase: fabZ.
8. trans-Hex-2-enoyl-[acp] => Hexanoyl-[acp]. Hexanoyl-[acp] + NAD+ <=> trans-Hex-2-enoyl-[acp] + NADH + H+ (R04955, EC 1.3.1.9). Catalysed by enoyl-[acyl-carrier protein] reductase II: fabK.
9. Hexanoyl-[acp] + Malonyl-[acyl-carrier protein] => 3-Oxooctanoyl-[acp]. Hexanoyl-[acp] + Malonyl-[acyl-carrier protein] <=> 3-Oxooctanoyl-[acp] + CO2 + Acyl-carrier protein (R04957, EC 2.3.1.179). Catalysed by 3-oxoacyl-[acyl-carrier-protein] synthase II: fabF.
10. 3-Oxooctanoyl-[acp] => (3R)-3-Hydroxyoctanoyl-[acyl-carrier protein]. (3R)-3-Hydroxyoctanoyl-[acyl-carrier protein] + NADP+ <=> 3-Oxooctanoyl-[acp] + NADPH + H+ (R04536, EC 1.1.1.100). Catalysed by 3-oxoacyl-[acyl-carrier protein] reductase: QU660_03240, fabG.
11. (3R)-3-Hydroxyoctanoyl-[acyl-carrier protein] => trans-Oct-2-enoyl-[acp]. (3R)-3-Hydroxyoctanoyl-[acyl-carrier protein] <=> trans-Oct-2-enoyl-[acp] + H2O (R04537, EC 4.2.1.59). Catalysed by 3-hydroxyacyl-[acyl-carrier-protein] dehydratase: fabZ.
12. trans-Oct-2-enoyl-[acp] => Octanoyl-[acp]. Octanoyl-[acp] + NAD+ <=> trans-Oct-2-enoyl-[acp] + NADH + H+ (R04958, EC 1.3.1.9). Catalysed by enoyl-[acyl-carrier protein] reductase II: fabK.
13. Octanoyl-[acp] + Malonyl-[acyl-carrier protein] => 3-Oxodecanoyl-[acp]. Octanoyl-[acp] + Malonyl-[acyl-carrier protein] <=> 3-Oxodecanoyl-[acp] + CO2 + Acyl-carrier protein (R04960, EC 2.3.1.179). Catalysed by 3-oxoacyl-[acyl-carrier-protein] synthase II: fabF.
14. 3-Oxodecanoyl-[acp] => (3R)-3-Hydroxydecanoyl-[acyl-carrier protein]. (3R)-3-Hydroxydecanoyl-[acyl-carrier protein] + NADP+ <=> 3-Oxodecanoyl-[acp] + NADPH (R04534, EC 1.1.1.100). Catalysed by 3-oxoacyl-[acyl-carrier protein] reductase: QU660_03240, fabG.
15. (3R)-3-Hydroxydecanoyl-[acyl-carrier protein] => trans-Dec-2-enoyl-[acp]. (3R)-3-Hydroxydecanoyl-[acyl-carrier protein] <=> trans-Dec-2-enoyl-[acp] + H2O (R04535, EC 4.2.1.59). Catalysed by 3-hydroxyacyl-[acyl-carrier-protein] dehydratase: fabZ.
16. trans-Dec-2-enoyl-[acp] => Decanoyl-[acp]. Decanoyl-[acp] + NAD+ <=> trans-Dec-2-enoyl-[acp] + NADH + H+ (R04961, EC 1.3.1.9). Catalysed by enoyl-[acyl-carrier protein] reductase II: fabK.
17. Decanoyl-[acp] + Malonyl-[acyl-carrier protein] => 3-Oxododecanoyl-[acp]. Decanoyl-[acp] + Malonyl-[acyl-carrier protein] <=> 3-Oxododecanoyl-[acp] + CO2 + Acyl-carrier protein (R04963, EC 2.3.1.179). Catalysed by 3-oxoacyl-[acyl-carrier-protein] synthase II: fabF.
18. 3-Oxododecanoyl-[acp] => (3R)-3-Hydroxydodecanoyl-[acyl-carrier protein]. (3R)-3-Hydroxydodecanoyl-[acyl-carrier protein] + NADP+ <=> 3-Oxododecanoyl-[acp] + NADPH + H+ (R04964, EC 1.1.1.100). Catalysed by 3-oxoacyl-[acyl-carrier protein] reductase: QU660_03240, fabG.
19. (3R)-3-Hydroxydodecanoyl-[acyl-carrier protein] => trans-Dodec-2-enoyl-[acp]. (3R)-3-Hydroxydodecanoyl-[acyl-carrier protein] <=> trans-Dodec-2-enoyl-[acp] + H2O (R04965, EC 4.2.1.59). Catalysed by 3-hydroxyacyl-[acyl-carrier-protein] dehydratase: fabZ.
20. trans-Dodec-2-enoyl-[acp] => Dodecanoyl-[acyl-carrier protein]. Dodecanoyl-[acyl-carrier protein] + NAD+ <=> trans-Dodec-2-enoyl-[acp] + NADH + H+ (R04724, EC 1.3.1.9). Catalysed by enoyl-[acyl-carrier protein] reductase II: fabK.
21. Dodecanoyl-[acyl-carrier protein] + Malonyl-[acyl-carrier protein] => 3-Oxotetradecanoyl-[acp]. Dodecanoyl-[acyl-carrier protein] + Malonyl-[acyl-carrier protein] <=> 3-Oxotetradecanoyl-[acp] + CO2 + Acyl-carrier protein (R04726, EC 2.3.1.179). Catalysed by 3-oxoacyl-[acyl-carrier-protein] synthase II: fabF.
22. 3-Oxotetradecanoyl-[acp] => (3R)-3-Hydroxytetradecanoyl-[acyl-carrier protein]. (3R)-3-Hydroxytetradecanoyl-[acyl-carrier protein] + NADP+ <=> 3-Oxotetradecanoyl-[acp] + NADPH + H+ (R04566, EC 1.1.1.100). Catalysed by 3-oxoacyl-[acyl-carrier protein] reductase: QU660_03240, fabG.
23. (3R)-3-Hydroxytetradecanoyl-[acyl-carrier protein] => trans-Tetradec-2-enoyl-[acp]. (3R)-3-Hydroxytetradecanoyl-[acyl-carrier protein] <=> trans-Tetradec-2-enoyl-[acp] + H2O (R04568, EC 4.2.1.59). Catalysed by 3-hydroxyacyl-[acyl-carrier-protein] dehydratase: fabZ.
24. trans-Tetradec-2-enoyl-[acp] => Tetradecanoyl-[acp]. Tetradecanoyl-[acp] + NAD+ <=> trans-Tetradec-2-enoyl-[acp] + NADH + H+ (R04966, EC 1.3.1.9). Catalysed by enoyl-[acyl-carrier protein] reductase II: fabK.
25. Tetradecanoyl-[acp] + Malonyl-[acyl-carrier protein] => 3-Oxohexadecanoyl-[acp]. Tetradecanoyl-[acp] + Malonyl-[acyl-carrier protein] <=> 3-Oxohexadecanoyl-[acp] + CO2 + Acyl-carrier protein (R04968, EC 2.3.1.179). Catalysed by 3-oxoacyl-[acyl-carrier-protein] synthase II: fabF.
26. 3-Oxohexadecanoyl-[acp] => (3R)-3-Hydroxypalmitoyl-[acyl-carrier protein]. (3R)-3-Hydroxypalmitoyl-[acyl-carrier protein] + NADP+ <=> 3-Oxohexadecanoyl-[acp] + NADPH + H+ (R04543, EC 1.1.1.100). Catalysed by 3-oxoacyl-[acyl-carrier protein] reductase: QU660_03240, fabG.
27. (3R)-3-Hydroxypalmitoyl-[acyl-carrier protein] => trans-Hexadec-2-enoyl-[acp]. (3R)-3-Hydroxypalmitoyl-[acyl-carrier protein] <=> trans-Hexadec-2-enoyl-[acp] + H2O (R04544, EC 4.2.1.59). Catalysed by 3-hydroxyacyl-[acyl-carrier-protein] dehydratase: fabZ.
28. trans-Hexadec-2-enoyl-[acp] => Hexadecanoyl-[acp]. Hexadecanoyl-[acp] + NAD+ <=> trans-Hexadec-2-enoyl-[acp] + NADH + H+ (R04969, EC 1.3.1.9). Catalysed by enoyl-[acyl-carrier protein] reductase II: fabK.

Fatty acid biosynthesis, initiation (module M00082, partly present)
1. Acetyl-CoA => Malonyl-CoA. Reaction R00742. No gene is listed for this step.
2. Malonyl-CoA => Malonyl-[acyl-carrier protein]. Malonyl-CoA + Acyl-carrier protein <=> CoA + Malonyl-[acyl-carrier protein] (R01626, EC 2.3.1.39). Catalysed by [acyl-carrier-protein] S-malonyltransferase: fabD (QU660_05885).
3. From the substrate of step 1: Acetyl-CoA => Acetyl-[acyl-carrier protein]. Reaction R01624. No gene is listed for this step.
4. Acetyl-[acyl-carrier protein] + Malonyl-[acyl-carrier protein] => Acetoacetyl-[acp]. Reaction R04355 (fabF), as in step 1 of module M00083.
* Alternative to steps 3-4: Acetyl-CoA + Malonyl-[acyl-carrier protein] => Acetoacetyl-[acp]. Acetyl-CoA + Malonyl-[acyl-carrier protein] <=> Acetoacetyl-[acp] + CoA + CO2 (R10707, EC 2.3.1.180). Catalysed by 3-oxoacyl-[acyl-carrier-protein] synthase III: QU660_05900, QU660_07590.

Further reactions
* Hexanoyl-CoA => trans-Hex-2-enoyl-CoA. Hexanoyl-CoA + FAD <=> trans-Hex-2-enoyl-CoA + FADH2 (R04751, EC 1.3.8.1). Catalysed by butyryl-CoA dehydrogenase: QU660_00700.
* 3-Oxohexanoyl-CoA <=> Butanoyl-CoA + Acetyl-CoA. Acetyl-CoA + Butanoyl-CoA <=> CoA + 3-Oxohexanoyl-CoA (R01177, EC 2.3.1.9). Catalysed by acetyl-CoA C-acetyltransferase: QU660_00685.
* Butanoyl-CoA <=> Crotonoyl-CoA. Butanoyl-CoA + FAD <=> FADH2 + Crotonoyl-CoA (R01175, EC 1.3.8.1). Catalysed by butyryl-CoA dehydrogenase: QU660_00700.
* Acetoacetyl-CoA <=> Acetyl-CoA. 2 Acetyl-CoA <=> CoA + Acetoacetyl-CoA (R00238, EC 2.3.1.9). Catalysed by acetyl-CoA C-acetyltransferase: QU660_00685.
* Hexadecanoic acid => Palmitoyl-CoA. ATP + Hexadecanoic acid + CoA <=> AMP + Palmitoyl-CoA + Diphosphate (R01280, EC 6.2.1.3). Catalysed by long-chain-fatty-acid---CoA ligase: QU660_04995.
* Hexadecanoyl-[acp] => 3-Oxostearoyl-[acp]. Hexadecanoyl-[acp] + Malonyl-[acyl-carrier protein] <=> 3-Oxostearoyl-[acp] + Acyl-carrier protein + CO2 (R07762, EC 2.3.1.179). Catalysed by 3-oxoacyl-[acyl-carrier-protein] synthase II: fabF.
* 3-Oxostearoyl-[acp] => (3R)-3-Hydroxyoctadecanoyl-[acyl-carrier protein]. 3-Oxostearoyl-[acp] + NADPH + H+ <=> (3R)-3-Hydroxyoctadecanoyl-[acyl-carrier protein] + NADP+ (R07763, EC 1.1.1.100). Catalysed by 3-oxoacyl-[acyl-carrier protein] reductase: QU660_03240, fabG.
* (3R)-3-Hydroxyoctadecanoyl-[acyl-carrier protein] => (2E)-Octadecenoyl-[acp]. (3R)-3-Hydroxyoctadecanoyl-[acyl-carrier protein] <=> (2E)-Octadecenoyl-[acp] + H2O (R07764, EC 2.3.1.-, 4.2.1.-). Catalysed by 3-hydroxyacyl-[acyl-carrier-protein] dehydratase: fabZ.
* (2E)-Octadecenoyl-[acp] => Octadecanoyl-[acyl-carrier protein]. (2E)-Octadecenoyl-[acp] + NADH + H+ <=> Octadecanoyl-[acyl-carrier protein] + NAD+ (R07765, EC 1.3.1.9). Catalysed by enoyl-[acyl-carrier protein] reductase II: fabK.

Modules complete in this genome
* beta-Oxidation, acyl-CoA synthesis (M00086)
* Fatty acid biosynthesis, elongation (M00083)
